One subsystem of Path2Models BMID000000142303, a genome-scale metabolic model of Bifidobacterium animalis subsp. lactis Bi-07: 1 reaction and 2 genes.
The model assigns no subsystems; reactions are grouped by the KEGG pathway of their KEGG reaction, so a group may be only a fragment of its pathway. Arrows are two-way because the pipeline did not curate directions.

1. beta-D-Glucosyl-2-coumarinate glucohydrolase, EC 3.2.1.21
   H2O + cis-beta-D-glucosyl-2-hydroxycinnamate <-> cis-2-coumarate + D-glucopyranose  (intracellular)
   Genes: W91_0044 or W91_1580
   KEGG R04998

Subsystem: Phenylpropanoid biosynthesis